Pathway: Metabolic pathways - Meriones unguiculatus (Mongolian gerbil) (part 1 of 15)
KEGG pathway mun01100
Organism: Meriones unguiculatus (Mongolian gerbil) (Eukaryotes > Animals > Mammals > Rodents)
Genes are placed on KEGG's reference pathway by orthology. The organism may not use every step.
Class: Pathway map

## Fatty acid biosynthesis, elongation (module M00083, complete in this genome)
1. Acetyl-[acyl-carrier protein] + Malonyl-[acyl-carrier protein] <=> Acetoacetyl-[acp]. Acetyl-[acyl-carrier protein] + Malonyl-[acyl-carrier protein] <=> Acetoacetyl-[acp] + CO2 + Acyl-carrier protein (R04355, EC 2.3.1.179, 2.3.1.85). Catalysed by fatty acid synthase, animal type: Fasn (110548829); 3-oxoacyl-[acyl-carrier-protein] synthase II: Oxsm (110555074).
2. Acetoacetyl-[acp] <=> (3R)-3-Hydroxybutanoyl-[acyl-carrier protein]. (3R)-3-Hydroxybutanoyl-[acyl-carrier protein] + NADP+ <=> Acetoacetyl-[acp] + NADPH + H+ (R04533, EC 2.3.1.85, 1.1.1.-). Catalysed by fatty acid synthase, animal type: Fasn; carbonyl reductase 4 / 3-oxoacyl-[acyl-carrier protein] reductase beta subunit: Cbr4 (110563483).
3. (3R)-3-Hydroxybutanoyl-[acyl-carrier protein] <=> But-2-enoyl-[acyl-carrier protein]. (3R)-3-Hydroxybutanoyl-[acyl-carrier protein] <=> But-2-enoyl-[acyl-carrier protein] + H2O (R04428, EC 2.3.1.85, 4.2.1.-). Catalysed by fatty acid synthase, animal type: Fasn; 3-hydroxyacyl-thioester dehydratase, animal type: Htd2 (110554624).
4. But-2-enoyl-[acyl-carrier protein] <=> Butyryl-[acp]. Butyryl-[acp] + NADP+ <=> But-2-enoyl-[acyl-carrier protein] + NADPH + H+ (R04430, EC 2.3.1.85, 1.3.1.-). Catalysed by fatty acid synthase, animal type: Fasn; mitochondrial enoyl-[acyl-carrier protein] reductase / trans-2-enoyl-CoA reductase: Mecr (110561781).
5. Butyryl-[acp] + Malonyl-[acyl-carrier protein] <=> 3-Oxohexanoyl-[acp]. Butyryl-[acp] + Malonyl-[acyl-carrier protein] <=> 3-Oxohexanoyl-[acp] + CO2 + Acyl-carrier protein (R04952, EC 2.3.1.179, 2.3.1.85). Catalysed by fatty acid synthase, animal type: Fasn; 3-oxoacyl-[acyl-carrier-protein] synthase II: Oxsm.
6. 3-Oxohexanoyl-[acp] <=> (3R)-3-Hydroxyhexanoyl-[acyl-carrier protein]. (3R)-3-Hydroxyhexanoyl-[acyl-carrier protein] + NADP+ <=> 3-Oxohexanoyl-[acp] + NADPH + H+ (R04953, EC 2.3.1.85, 1.1.1.-). Catalysed by fatty acid synthase, animal type: Fasn; carbonyl reductase 4 / 3-oxoacyl-[acyl-carrier protein] reductase beta subunit: Cbr4.
7. (3R)-3-Hydroxyhexanoyl-[acyl-carrier protein] <=> trans-Hex-2-enoyl-[acp]. (3R)-3-Hydroxyhexanoyl-[acyl-carrier protein] <=> trans-Hex-2-enoyl-[acp] + H2O (R04954, EC 2.3.1.85, 4.2.1.-). Catalysed by fatty acid synthase, animal type: Fasn; 3-hydroxyacyl-thioester dehydratase, animal type: Htd2.
8. trans-Hex-2-enoyl-[acp] <=> Hexanoyl-[acp]. Hexanoyl-[acp] + NADP+ <=> trans-Hex-2-enoyl-[acp] + NADPH + H+ (R04956, EC 2.3.1.85, 1.3.1.-). Catalysed by fatty acid synthase, animal type: Fasn; mitochondrial enoyl-[acyl-carrier protein] reductase / trans-2-enoyl-CoA reductase: Mecr.
9. Hexanoyl-[acp] + Malonyl-[acyl-carrier protein] <=> 3-Oxooctanoyl-[acp]. Hexanoyl-[acp] + Malonyl-[acyl-carrier protein] <=> 3-Oxooctanoyl-[acp] + CO2 + Acyl-carrier protein (R04957, EC 2.3.1.179, 2.3.1.85). Catalysed by fatty acid synthase, animal type: Fasn; 3-oxoacyl-[acyl-carrier-protein] synthase II: Oxsm.
10. 3-Oxooctanoyl-[acp] <=> (3R)-3-Hydroxyoctanoyl-[acyl-carrier protein]. (3R)-3-Hydroxyoctanoyl-[acyl-carrier protein] + NADP+ <=> 3-Oxooctanoyl-[acp] + NADPH + H+ (R04536, EC 2.3.1.85, 1.1.1.-). Catalysed by fatty acid synthase, animal type: Fasn; carbonyl reductase 4 / 3-oxoacyl-[acyl-carrier protein] reductase beta subunit: Cbr4.
11. (3R)-3-Hydroxyoctanoyl-[acyl-carrier protein] <=> trans-Oct-2-enoyl-[acp]. (3R)-3-Hydroxyoctanoyl-[acyl-carrier protein] <=> trans-Oct-2-enoyl-[acp] + H2O (R04537, EC 2.3.1.85, 4.2.1.-). Catalysed by fatty acid synthase, animal type: Fasn; 3-hydroxyacyl-thioester dehydratase, animal type: Htd2.
12. trans-Oct-2-enoyl-[acp] <=> Octanoyl-[acp]. Octanoyl-[acp] + NADP+ <=> trans-Oct-2-enoyl-[acp] + NADPH + H+ (R04959, EC 2.3.1.85, 1.3.1.-). Catalysed by fatty acid synthase, animal type: Fasn; mitochondrial enoyl-[acyl-carrier protein] reductase / trans-2-enoyl-CoA reductase: Mecr.
13. Octanoyl-[acp] + Malonyl-[acyl-carrier protein] <=> 3-Oxodecanoyl-[acp]. Octanoyl-[acp] + Malonyl-[acyl-carrier protein] <=> 3-Oxodecanoyl-[acp] + CO2 + Acyl-carrier protein (R04960, EC 2.3.1.179, 2.3.1.85). Catalysed by fatty acid synthase, animal type: Fasn; 3-oxoacyl-[acyl-carrier-protein] synthase II: Oxsm.
14. 3-Oxodecanoyl-[acp] <=> (3R)-3-Hydroxydecanoyl-[acyl-carrier protein]. (3R)-3-Hydroxydecanoyl-[acyl-carrier protein] + NADP+ <=> 3-Oxodecanoyl-[acp] + NADPH (R04534, EC 2.3.1.85, 1.1.1.-). Catalysed by fatty acid synthase, animal type: Fasn; carbonyl reductase 4 / 3-oxoacyl-[acyl-carrier protein] reductase beta subunit: Cbr4.
15. (3R)-3-Hydroxydecanoyl-[acyl-carrier protein] <=> trans-Dec-2-enoyl-[acp]. (3R)-3-Hydroxydecanoyl-[acyl-carrier protein] <=> trans-Dec-2-enoyl-[acp] + H2O (R04535, EC 2.3.1.85, 4.2.1.-). Catalysed by fatty acid synthase, animal type: Fasn; 3-hydroxyacyl-thioester dehydratase, animal type: Htd2.
16. trans-Dec-2-enoyl-[acp] <=> Decanoyl-[acp]. Decanoyl-[acp] + NADP+ <=> trans-Dec-2-enoyl-[acp] + NADPH + H+ (R04962, EC 2.3.1.85, 1.3.1.-). Catalysed by fatty acid synthase, animal type: Fasn; mitochondrial enoyl-[acyl-carrier protein] reductase / trans-2-enoyl-CoA reductase: Mecr.
17. Decanoyl-[acp] + Malonyl-[acyl-carrier protein] <=> 3-Oxododecanoyl-[acp]. Decanoyl-[acp] + Malonyl-[acyl-carrier protein] <=> 3-Oxododecanoyl-[acp] + CO2 + Acyl-carrier protein (R04963, EC 2.3.1.179, 2.3.1.85). Catalysed by fatty acid synthase, animal type: Fasn; 3-oxoacyl-[acyl-carrier-protein] synthase II: Oxsm.
18. 3-Oxododecanoyl-[acp] <=> (3R)-3-Hydroxydodecanoyl-[acyl-carrier protein]. (3R)-3-Hydroxydodecanoyl-[acyl-carrier protein] + NADP+ <=> 3-Oxododecanoyl-[acp] + NADPH + H+ (R04964, EC 2.3.1.85, 1.1.1.-). Catalysed by fatty acid synthase, animal type: Fasn; carbonyl reductase 4 / 3-oxoacyl-[acyl-carrier protein] reductase beta subunit: Cbr4.
19. (3R)-3-Hydroxydodecanoyl-[acyl-carrier protein] <=> trans-Dodec-2-enoyl-[acp]. (3R)-3-Hydroxydodecanoyl-[acyl-carrier protein] <=> trans-Dodec-2-enoyl-[acp] + H2O (R04965, EC 2.3.1.85, 4.2.1.-). Catalysed by fatty acid synthase, animal type: Fasn; 3-hydroxyacyl-thioester dehydratase, animal type: Htd2.
20. trans-Dodec-2-enoyl-[acp] <=> Dodecanoyl-[acyl-carrier protein]. Dodecanoyl-[acyl-carrier protein] + NADP+ <=> trans-Dodec-2-enoyl-[acp] + NADPH + H+ (R04725, EC 2.3.1.85, 1.3.1.-). Catalysed by fatty acid synthase, animal type: Fasn; mitochondrial enoyl-[acyl-carrier protein] reductase / trans-2-enoyl-CoA reductase: Mecr.
21. Dodecanoyl-[acyl-carrier protein] + Malonyl-[acyl-carrier protein] <=> 3-Oxotetradecanoyl-[acp]. Dodecanoyl-[acyl-carrier protein] + Malonyl-[acyl-carrier protein] <=> 3-Oxotetradecanoyl-[acp] + CO2 + Acyl-carrier protein (R04726, EC 2.3.1.179, 2.3.1.85). Catalysed by fatty acid synthase, animal type: Fasn; 3-oxoacyl-[acyl-carrier-protein] synthase II: Oxsm.
22. 3-Oxotetradecanoyl-[acp] <=> (3R)-3-Hydroxytetradecanoyl-[acyl-carrier protein]. (3R)-3-Hydroxytetradecanoyl-[acyl-carrier protein] + NADP+ <=> 3-Oxotetradecanoyl-[acp] + NADPH + H+ (R04566, EC 2.3.1.85, 1.1.1.-). Catalysed by fatty acid synthase, animal type: Fasn; carbonyl reductase 4 / 3-oxoacyl-[acyl-carrier protein] reductase beta subunit: Cbr4.
23. (3R)-3-Hydroxytetradecanoyl-[acyl-carrier protein] <=> trans-Tetradec-2-enoyl-[acp]. (3R)-3-Hydroxytetradecanoyl-[acyl-carrier protein] <=> trans-Tetradec-2-enoyl-[acp] + H2O (R04568, EC 2.3.1.85, 4.2.1.-). Catalysed by fatty acid synthase, animal type: Fasn; 3-hydroxyacyl-thioester dehydratase, animal type: Htd2.
24. trans-Tetradec-2-enoyl-[acp] <=> Tetradecanoyl-[acp]. Tetradecanoyl-[acp] + NADP+ <=> trans-Tetradec-2-enoyl-[acp] + NADPH + H+ (R04967, EC 2.3.1.85, 1.3.1.-). Catalysed by fatty acid synthase, animal type: Fasn; mitochondrial enoyl-[acyl-carrier protein] reductase / trans-2-enoyl-CoA reductase: Mecr.
25. Tetradecanoyl-[acp] + Malonyl-[acyl-carrier protein] <=> 3-Oxohexadecanoyl-[acp]. Tetradecanoyl-[acp] + Malonyl-[acyl-carrier protein] <=> 3-Oxohexadecanoyl-[acp] + CO2 + Acyl-carrier protein (R04968, EC 2.3.1.179, 2.3.1.85). Catalysed by fatty acid synthase, animal type: Fasn; 3-oxoacyl-[acyl-carrier-protein] synthase II: Oxsm.
26. 3-Oxohexadecanoyl-[acp] <=> (3R)-3-Hydroxypalmitoyl-[acyl-carrier protein]. (3R)-3-Hydroxypalmitoyl-[acyl-carrier protein] + NADP+ <=> 3-Oxohexadecanoyl-[acp] + NADPH + H+ (R04543, EC 2.3.1.85, 1.1.1.-). Catalysed by fatty acid synthase, animal type: Fasn; carbonyl reductase 4 / 3-oxoacyl-[acyl-carrier protein] reductase beta subunit: Cbr4.
27. (3R)-3-Hydroxypalmitoyl-[acyl-carrier protein] <=> trans-Hexadec-2-enoyl-[acp]. (3R)-3-Hydroxypalmitoyl-[acyl-carrier protein] <=> trans-Hexadec-2-enoyl-[acp] + H2O (R04544, EC 2.3.1.85, 4.2.1.-). Catalysed by fatty acid synthase, animal type: Fasn; 3-hydroxyacyl-thioester dehydratase, animal type: Htd2.
28. trans-Hexadec-2-enoyl-[acp] <=> Hexadecanoyl-[acp]. Hexadecanoyl-[acp] + NADP+ <=> trans-Hexadec-2-enoyl-[acp] + NADPH + H+ (R04970, EC 2.3.1.85, 1.3.1.-). Catalysed by fatty acid synthase, animal type: Fasn; mitochondrial enoyl-[acyl-carrier protein] reductase / trans-2-enoyl-CoA reductase: Mecr.

## beta-Oxidation (module M00087, complete in this genome)
1. Palmitoyl-CoA <=> trans-Hexadec-2-enoyl-CoA. Palmitoyl-CoA + FAD <=> trans-Hexadec-2-enoyl-CoA + FADH2 (R01279, EC 1.3.3.6, 1.3.8.7, 1.3.8.8, 1.3.8.9). Catalysed by acyl-CoA oxidase: Acox1 (110548021), Acox3 (110559473); acyl-CoA dehydrogenase: Acadm (110552859); long-chain-acyl-CoA dehydrogenase: Acadl (110560007); very long chain acyl-CoA dehydrogenase: Acadvl (110555097).
2. trans-Hexadec-2-enoyl-CoA <=> (S)-3-Hydroxyhexadecanoyl-CoA. (S)-3-Hydroxyhexadecanoyl-CoA <=> trans-Hexadec-2-enoyl-CoA + H2O (R04738, EC 4.2.1.17). Catalysed by enoyl-CoA hydratase: Echs1 (110549035); enoyl-CoA hydratase / 3-hydroxyacyl-CoA dehydrogenase / 3,2-trans-enoyl-CoA isomerase: Ehhadh (110561900); enoyl-CoA hydratase / long-chain 3-hydroxyacyl-CoA dehydrogenase: Hadha (110547680).
3. (S)-3-Hydroxyhexadecanoyl-CoA <=> 3-Oxopalmitoyl-CoA. (S)-3-Hydroxyhexadecanoyl-CoA + NAD+ <=> 3-Oxopalmitoyl-CoA + NADH + H+ (R04737, EC 1.1.1.211, 1.1.1.35). Catalysed by 3-hydroxyacyl-CoA dehydrogenase: Hadh (110553441); enoyl-CoA hydratase / 3-hydroxyacyl-CoA dehydrogenase / 3,2-trans-enoyl-CoA isomerase: Ehhadh; enoyl-CoA hydratase / long-chain 3-hydroxyacyl-CoA dehydrogenase: Hadha.
4. 3-Oxopalmitoyl-CoA <=> Tetradecanoyl-CoA + Acetyl-CoA. Tetradecanoyl-CoA + Acetyl-CoA <=> CoA + 3-Oxopalmitoyl-CoA (R03991, EC 2.3.1.16). Catalysed by acetyl-CoA acyltransferase 2: Acaa2 (110561488); acetyl-CoA acyltransferase: Hadhb (110547681); acetyl-CoA acyltransferase 1: 110555052, 110555058.
5. Tetradecanoyl-CoA <=> trans-Tetradec-2-enoyl-CoA. Tetradecanoyl-CoA + FAD <=> trans-Tetradec-2-enoyl-CoA + FADH2 (R03990, EC 1.3.3.6, 1.3.8.7, 1.3.8.8, 1.3.8.9). Catalysed by acyl-CoA oxidase: Acox1, Acox3; acyl-CoA dehydrogenase: Acadm; long-chain-acyl-CoA dehydrogenase: Acadl; very long chain acyl-CoA dehydrogenase: Acadvl.
6. trans-Tetradec-2-enoyl-CoA <=> (S)-3-Hydroxytetradecanoyl-CoA. (S)-3-Hydroxytetradecanoyl-CoA <=> trans-Tetradec-2-enoyl-CoA + H2O (R04740, EC 4.2.1.17). Catalysed by enoyl-CoA hydratase: Echs1; enoyl-CoA hydratase / 3-hydroxyacyl-CoA dehydrogenase / 3,2-trans-enoyl-CoA isomerase: Ehhadh; enoyl-CoA hydratase / long-chain 3-hydroxyacyl-CoA dehydrogenase: Hadha.
7. (S)-3-Hydroxytetradecanoyl-CoA <=> 3-Oxotetradecanoyl-CoA. (S)-3-Hydroxytetradecanoyl-CoA + NAD+ <=> 3-Oxotetradecanoyl-CoA + NADH (R04739, EC 1.1.1.211, 1.1.1.35). Catalysed by 3-hydroxyacyl-CoA dehydrogenase: Hadh; enoyl-CoA hydratase / 3-hydroxyacyl-CoA dehydrogenase / 3,2-trans-enoyl-CoA isomerase: Ehhadh; enoyl-CoA hydratase / long-chain 3-hydroxyacyl-CoA dehydrogenase: Hadha.
8. 3-Oxotetradecanoyl-CoA <=> Lauroyl-CoA + Acetyl-CoA. Lauroyl-CoA + Acetyl-CoA <=> CoA + 3-Oxotetradecanoyl-CoA (R03858, EC 2.3.1.16). Catalysed by acetyl-CoA acyltransferase 2: Acaa2; acetyl-CoA acyltransferase: Hadhb; acetyl-CoA acyltransferase 1: 110555052, 110555058.
9. Lauroyl-CoA <=> 2-trans-Dodecenoyl-CoA. Lauroyl-CoA + FAD <=> 2-trans-Dodecenoyl-CoA + FADH2 (R03857, EC 1.3.3.6, 1.3.8.7, 1.3.8.8). Catalysed by acyl-CoA oxidase: Acox1, Acox3; acyl-CoA dehydrogenase: Acadm; long-chain-acyl-CoA dehydrogenase: Acadl.
10. 2-trans-Dodecenoyl-CoA <=> (S)-3-Hydroxydodecanoyl-CoA. (S)-3-Hydroxydodecanoyl-CoA <=> 2-trans-Dodecenoyl-CoA + H2O (R04170, EC 4.2.1.17). Catalysed by enoyl-CoA hydratase: Echs1; enoyl-CoA hydratase / 3-hydroxyacyl-CoA dehydrogenase / 3,2-trans-enoyl-CoA isomerase: Ehhadh; enoyl-CoA hydratase / long-chain 3-hydroxyacyl-CoA dehydrogenase: Hadha.
11. (S)-3-Hydroxydodecanoyl-CoA <=> 3-Oxododecanoyl-CoA. (S)-3-Hydroxydodecanoyl-CoA + NAD+ <=> 3-Oxododecanoyl-CoA + NADH + H+ (R04741, EC 1.1.1.211, 1.1.1.35). Catalysed by 3-hydroxyacyl-CoA dehydrogenase: Hadh; enoyl-CoA hydratase / 3-hydroxyacyl-CoA dehydrogenase / 3,2-trans-enoyl-CoA isomerase: Ehhadh; enoyl-CoA hydratase / long-chain 3-hydroxyacyl-CoA dehydrogenase: Hadha.
12. 3-Oxododecanoyl-CoA <=> Decanoyl-CoA + Acetyl-CoA. Decanoyl-CoA + Acetyl-CoA <=> CoA + 3-Oxododecanoyl-CoA (R04742, EC 2.3.1.16). Catalysed by acetyl-CoA acyltransferase 2: Acaa2; acetyl-CoA acyltransferase: Hadhb; acetyl-CoA acyltransferase 1: 110555052, 110555058.
13. Decanoyl-CoA <=> trans-Dec-2-enoyl-CoA. Decanoyl-CoA + FAD <=> trans-Dec-2-enoyl-CoA + FADH2 (R04754, EC 1.3.3.6, 1.3.8.7, 1.3.8.8). Catalysed by acyl-CoA oxidase: Acox1, Acox3; acyl-CoA dehydrogenase: Acadm; long-chain-acyl-CoA dehydrogenase: Acadl.
14. trans-Dec-2-enoyl-CoA <=> (S)-Hydroxydecanoyl-CoA. (S)-Hydroxydecanoyl-CoA <=> trans-Dec-2-enoyl-CoA + H2O (R04744, EC 4.2.1.17). Catalysed by enoyl-CoA hydratase: Echs1; enoyl-CoA hydratase / 3-hydroxyacyl-CoA dehydrogenase / 3,2-trans-enoyl-CoA isomerase: Ehhadh; enoyl-CoA hydratase / long-chain 3-hydroxyacyl-CoA dehydrogenase: Hadha.
15. (S)-Hydroxydecanoyl-CoA <=> 3-Oxodecanoyl-CoA. (S)-Hydroxydecanoyl-CoA + NAD+ <=> 3-Oxodecanoyl-CoA + NADH + H+ (R04743, EC 1.1.1.211, 1.1.1.35). Catalysed by 3-hydroxyacyl-CoA dehydrogenase: Hadh; enoyl-CoA hydratase / 3-hydroxyacyl-CoA dehydrogenase / 3,2-trans-enoyl-CoA isomerase: Ehhadh; enoyl-CoA hydratase / long-chain 3-hydroxyacyl-CoA dehydrogenase: Hadha.
16. 3-Oxodecanoyl-CoA <=> Octanoyl-CoA + Acetyl-CoA. Octanoyl-CoA + Acetyl-CoA <=> CoA + 3-Oxodecanoyl-CoA (R03778, EC 2.3.1.16). Catalysed by acetyl-CoA acyltransferase 2: Acaa2; acetyl-CoA acyltransferase: Hadhb; acetyl-CoA acyltransferase 1: 110555052, 110555058.
17. Octanoyl-CoA <=> trans-Oct-2-enoyl-CoA. Octanoyl-CoA + FAD <=> trans-Oct-2-enoyl-CoA + FADH2 (R03777, EC 1.3.3.6, 1.3.8.7, 1.3.8.8). Catalysed by acyl-CoA oxidase: Acox1, Acox3; acyl-CoA dehydrogenase: Acadm; long-chain-acyl-CoA dehydrogenase: Acadl.
18. trans-Oct-2-enoyl-CoA <=> (S)-3-Hydroxyoctanoyl-CoA. (S)-3-Hydroxyoctanoyl-CoA <=> trans-Oct-2-enoyl-CoA + H2O (R04746, EC 4.2.1.17). Catalysed by enoyl-CoA hydratase: Echs1; enoyl-CoA hydratase / 3-hydroxyacyl-CoA dehydrogenase / 3,2-trans-enoyl-CoA isomerase: Ehhadh; enoyl-CoA hydratase / long-chain 3-hydroxyacyl-CoA dehydrogenase: Hadha.
19. (S)-3-Hydroxyoctanoyl-CoA <=> 3-Oxooctanoyl-CoA. (S)-3-Hydroxyoctanoyl-CoA + NAD+ <=> 3-Oxooctanoyl-CoA + NADH + H+ (R04745, EC 1.1.1.211, 1.1.1.35). Catalysed by 3-hydroxyacyl-CoA dehydrogenase: Hadh; enoyl-CoA hydratase / 3-hydroxyacyl-CoA dehydrogenase / 3,2-trans-enoyl-CoA isomerase: Ehhadh; enoyl-CoA hydratase / long-chain 3-hydroxyacyl-CoA dehydrogenase: Hadha.
20. 3-Oxooctanoyl-CoA <=> Hexanoyl-CoA + Acetyl-CoA. Hexanoyl-CoA + Acetyl-CoA <=> CoA + 3-Oxooctanoyl-CoA (R04747, EC 2.3.1.16). Catalysed by acetyl-CoA acyltransferase 2: Acaa2; acetyl-CoA acyltransferase: Hadhb; acetyl-CoA acyltransferase 1: 110555052, 110555058.
21. Hexanoyl-CoA <=> trans-Hex-2-enoyl-CoA. Hexanoyl-CoA + FAD <=> trans-Hex-2-enoyl-CoA + FADH2 (R04751, EC 1.3.3.6, 1.3.8.1, 1.3.8.5, 1.3.8.7, 1.3.8.8). Catalysed by acyl-CoA oxidase: Acox1, Acox3; butyryl-CoA dehydrogenase: Acads (110545603); acyl-CoA dehydrogenase: Acadm; long-chain-acyl-CoA dehydrogenase: Acadl; short-chain 2-methylacyl-CoA dehydrogenase: Acadsb (110564692).
22. trans-Hex-2-enoyl-CoA <=> (S)-Hydroxyhexanoyl-CoA. (S)-Hydroxyhexanoyl-CoA <=> trans-Hex-2-enoyl-CoA + H2O (R04749, EC 4.2.1.17). Catalysed by enoyl-CoA hydratase: Echs1; enoyl-CoA hydratase / 3-hydroxyacyl-CoA dehydrogenase / 3,2-trans-enoyl-CoA isomerase: Ehhadh; enoyl-CoA hydratase / long-chain 3-hydroxyacyl-CoA dehydrogenase: Hadha.
23. (S)-Hydroxyhexanoyl-CoA <=> 3-Oxohexanoyl-CoA. (S)-Hydroxyhexanoyl-CoA + NAD+ <=> 3-Oxohexanoyl-CoA + NADH + H+ (R04748, EC 1.1.1.211, 1.1.1.35). Catalysed by 3-hydroxyacyl-CoA dehydrogenase: Hadh; enoyl-CoA hydratase / 3-hydroxyacyl-CoA dehydrogenase / 3,2-trans-enoyl-CoA isomerase: Ehhadh; enoyl-CoA hydratase / long-chain 3-hydroxyacyl-CoA dehydrogenase: Hadha.
24. 3-Oxohexanoyl-CoA <=> Butanoyl-CoA + Acetyl-CoA. Acetyl-CoA + Butanoyl-CoA <=> CoA + 3-Oxohexanoyl-CoA (R01177, EC 2.3.1.16, 2.3.1.9). Catalysed by acetyl-CoA C-acetyltransferase: Acat2 (110547890), Acat1 (110549483); acetyl-CoA acyltransferase 2: Acaa2; acetyl-CoA acyltransferase: Hadhb; acetyl-CoA acyltransferase 1: 110555052, 110555058.
25. Butanoyl-CoA <=> Crotonoyl-CoA. Butanoyl-CoA + FAD <=> FADH2 + Crotonoyl-CoA (R01175, EC 1.3.3.6, 1.3.8.1, 1.3.8.7). Catalysed by acyl-CoA oxidase: Acox1, Acox3; butyryl-CoA dehydrogenase: Acads; acyl-CoA dehydrogenase: Acadm; short-chain 2-methylacyl-CoA dehydrogenase: Acadsb.
26. Crotonoyl-CoA <=> (S)-3-Hydroxybutanoyl-CoA. (S)-3-Hydroxybutanoyl-CoA <=> Crotonoyl-CoA + H2O (R03026, EC 4.2.1.17). Catalysed by enoyl-CoA hydratase: Echs1; enoyl-CoA hydratase / 3-hydroxyacyl-CoA dehydrogenase / 3,2-trans-enoyl-CoA isomerase: Ehhadh; enoyl-CoA hydratase / long-chain 3-hydroxyacyl-CoA dehydrogenase: Hadha.
27. (S)-3-Hydroxybutanoyl-CoA <=> Acetoacetyl-CoA. (S)-3-Hydroxybutanoyl-CoA + NAD+ <=> Acetoacetyl-CoA + NADH + H+ (R01975, EC 1.1.1.35). Catalysed by 3-hydroxyacyl-CoA dehydrogenase: Hadh; enoyl-CoA hydratase / 3-hydroxyacyl-CoA dehydrogenase / 3,2-trans-enoyl-CoA isomerase: Ehhadh.
28. Acetoacetyl-CoA <=> Acetyl-CoA. 2 Acetyl-CoA <=> CoA + Acetoacetyl-CoA (R00238, EC 2.3.1.16, 2.3.1.9). Catalysed by acetyl-CoA C-acetyltransferase: Acat2, Acat1; acetyl-CoA acyltransferase 2: Acaa2; acetyl-CoA acyltransferase: Hadhb; acetyl-CoA acyltransferase 1: 110555052, 110555058.

## Fatty acid elongation in mitochondria (module M00085, complete in this genome)
1. Acyl-CoA + Acetyl-CoA => 3-Oxoacyl-CoA. Acyl-CoA + Acetyl-CoA <=> CoA + 3-Oxoacyl-CoA (R00391, EC 2.3.1.16). Catalysed by acetyl-CoA acyltransferase 2: Acaa2; acetyl-CoA acyltransferase: Hadhb.
2. 3-Oxoacyl-CoA => (3S)-3-Hydroxyacyl-CoA. (3S)-3-Hydroxyacyl-CoA + NAD+ <=> 3-Oxoacyl-CoA + NADH + H+ (R01778, EC 1.1.1.211, 1.1.1.35). Catalysed by 3-hydroxyacyl-CoA dehydrogenase: Hadh; enoyl-CoA hydratase / long-chain 3-hydroxyacyl-CoA dehydrogenase: Hadha.
3. (3S)-3-Hydroxyacyl-CoA => trans-2,3-Dehydroacyl-CoA. (3S)-3-Hydroxyacyl-CoA <=> trans-2,3-Dehydroacyl-CoA + H2O (R02685, EC 4.2.1.17). Catalysed by enoyl-CoA hydratase: Echs1; enoyl-CoA hydratase / long-chain 3-hydroxyacyl-CoA dehydrogenase: Hadha.
4. trans-2,3-Dehydroacyl-CoA => Acyl-CoA. Acyl-CoA + NADP+ <=> trans-2,3-Dehydroacyl-CoA + NADPH + H+ (R07162, EC 1.3.1.38). Catalysed by mitochondrial enoyl-[acyl-carrier protein] reductase / trans-2-enoyl-CoA reductase: Mecr.
5. From the substrate of step 1: Butanoyl-CoA + Acetyl-CoA <=> 3-Oxohexanoyl-CoA. Reaction R01177 (Acat2, Acat1, Acaa2, Hadhb, 110555052, 110555058), as in step 24 of module M00087.
6. 3-Oxohexanoyl-CoA <=> (S)-Hydroxyhexanoyl-CoA. Reaction R04748 (Hadh, Ehhadh, Hadha), as in step 23 of module M00087.
7. (S)-Hydroxyhexanoyl-CoA <=> trans-Hex-2-enoyl-CoA. Reaction R04749 (Echs1, Ehhadh, Hadha), as in step 22 of module M00087.
8. trans-Hex-2-enoyl-CoA <=> Hexanoyl-CoA. trans-Hex-2-enoyl-CoA + NADPH + H+ <=> Hexanoyl-CoA + NADP+ (R06985, EC 1.3.1.38). Catalysed by mitochondrial enoyl-[acyl-carrier protein] reductase / trans-2-enoyl-CoA reductase: Mecr.
9. Hexanoyl-CoA + Acetyl-CoA <=> 3-Oxooctanoyl-CoA. Reaction R04747 (Acaa2, Hadhb, 110555052, 110555058), as in step 20 of module M00087.
10. 3-Oxooctanoyl-CoA <=> (S)-3-Hydroxyoctanoyl-CoA. Reaction R04745 (Hadh, Ehhadh, Hadha), as in step 19 of module M00087.
11. (S)-3-Hydroxyoctanoyl-CoA <=> trans-Oct-2-enoyl-CoA. Reaction R04746 (Echs1, Ehhadh, Hadha), as in step 18 of module M00087.
12. trans-Oct-2-enoyl-CoA <=> Octanoyl-CoA. Octanoyl-CoA + NADP+ <=> trans-Oct-2-enoyl-CoA + NADPH + H+ (R03776, EC 1.3.1.38). Catalysed by mitochondrial enoyl-[acyl-carrier protein] reductase / trans-2-enoyl-CoA reductase: Mecr.
13. Octanoyl-CoA + Acetyl-CoA <=> 3-Oxodecanoyl-CoA. Reaction R03778 (Acaa2, Hadhb, 110555052, 110555058), as in step 16 of module M00087.
14. 3-Oxodecanoyl-CoA <=> (S)-Hydroxydecanoyl-CoA. Reaction R04743 (Hadh, Ehhadh, Hadha), as in step 15 of module M00087.
15. (S)-Hydroxydecanoyl-CoA <=> trans-Dec-2-enoyl-CoA. Reaction R04744 (Echs1, Ehhadh, Hadha), as in step 14 of module M00087.
16. trans-Dec-2-enoyl-CoA <=> Decanoyl-CoA. Decanoyl-CoA + NADP+ <=> trans-Dec-2-enoyl-CoA + NADPH + H+ (R04753, EC 1.3.1.38). Catalysed by mitochondrial enoyl-[acyl-carrier protein] reductase / trans-2-enoyl-CoA reductase: Mecr.
17. Decanoyl-CoA + Acetyl-CoA <=> 3-Oxododecanoyl-CoA. Reaction R04742 (Acaa2, Hadhb, 110555052, 110555058), as in step 12 of module M00087.
18. 3-Oxododecanoyl-CoA <=> (S)-3-Hydroxydodecanoyl-CoA. Reaction R04741 (Hadh, Ehhadh, Hadha), as in step 11 of module M00087.
19. (S)-3-Hydroxydodecanoyl-CoA <=> 2-trans-Dodecenoyl-CoA. Reaction R04170 (Echs1, Ehhadh, Hadha), as in step 10 of module M00087.
20. 2-trans-Dodecenoyl-CoA <=> Lauroyl-CoA. Lauroyl-CoA + NADP+ <=> 2-trans-Dodecenoyl-CoA + NADPH + H+ (R03856, EC 1.3.1.38). Catalysed by mitochondrial enoyl-[acyl-carrier protein] reductase / trans-2-enoyl-CoA reductase: Mecr.
21. Lauroyl-CoA + Acetyl-CoA <=> 3-Oxotetradecanoyl-CoA. Reaction R03858 (Acaa2, Hadhb, 110555052, 110555058), as in step 8 of module M00087.
22. 3-Oxotetradecanoyl-CoA <=> (S)-3-Hydroxytetradecanoyl-CoA. Reaction R04739 (Hadh, Ehhadh, Hadha), as in step 7 of module M00087.
23. (S)-3-Hydroxytetradecanoyl-CoA <=> trans-Tetradec-2-enoyl-CoA. Reaction R04740 (Echs1, Ehhadh, Hadha), as in step 6 of module M00087.
24. trans-Tetradec-2-enoyl-CoA <=> Tetradecanoyl-CoA. Tetradecanoyl-CoA + NADP+ <=> trans-Tetradec-2-enoyl-CoA + NADPH + H+ (R03989, EC 1.3.1.38). Catalysed by mitochondrial enoyl-[acyl-carrier protein] reductase / trans-2-enoyl-CoA reductase: Mecr.
25. Tetradecanoyl-CoA + Acetyl-CoA <=> 3-Oxopalmitoyl-CoA. Reaction R03991 (Acaa2, Hadhb, 110555052, 110555058), as in step 4 of module M00087.
26. 3-Oxopalmitoyl-CoA <=> (S)-3-Hydroxyhexadecanoyl-CoA. Reaction R04737 (Hadh, Ehhadh, Hadha), as in step 3 of module M00087.
27. (S)-3-Hydroxyhexadecanoyl-CoA <=> trans-Hexadec-2-enoyl-CoA. Reaction R04738 (Echs1, Ehhadh, Hadha), as in step 2 of module M00087.
28. trans-Hexadec-2-enoyl-CoA <=> Palmitoyl-CoA. Palmitoyl-CoA + NADP+ <=> trans-Hexadec-2-enoyl-CoA + NADPH + H+ (R01278, EC 1.3.1.38). Catalysed by mitochondrial enoyl-[acyl-carrier protein] reductase / trans-2-enoyl-CoA reductase: Mecr.

## Cholesterol biosynthesis, FPP => cholesterol (module M00101, complete in this genome)
1. trans,trans-Farnesyl diphosphate <=> Presqualene diphosphate. 2 trans,trans-Farnesyl diphosphate <=> Diphosphate + Presqualene diphosphate (R00702, EC 2.5.1.21). Catalysed by farnesyl-diphosphate farnesyltransferase: Fdft1 (110561867).
2. Presqualene diphosphate <=> Squalene. Presqualene diphosphate + NADPH + H+ <=> Diphosphate + Squalene + NADP+ (R02872, EC 2.5.1.21). Catalysed by farnesyl-diphosphate farnesyltransferase: Fdft1.
3. Squalene <=> (S)-2,3-Epoxysqualene. Squalene + Oxygen + [Reduced NADPH---hemoprotein reductase] <=> (S)-2,3-Epoxysqualene + [Oxidized NADPH---hemoprotein reductase] + H2O (R02874, EC 1.14.14.17). Catalysed by squalene monooxygenase: Sqle (110552435).
4. (S)-2,3-Epoxysqualene <=> Lanosterol (R03199, EC 5.4.99.7). Catalysed by lanosterol synthase: Lss (110546351).
5. Lanosterol <=> 4,4-Dimethyl-5alpha-cholesta-8,14,24-trien-3beta-ol. Lanosterol + 3 [Reduced NADPH---hemoprotein reductase] + 3 Oxygen <=> 4,4-Dimethyl-5alpha-cholesta-8,14,24-trien-3beta-ol + Formate + 3 [Oxidized NADPH---hemoprotein reductase] + 4 H2O (R05640, EC 1.14.14.154). Catalysed by sterol 14alpha-demethylase: 110562984.
6. 4,4-Dimethyl-5alpha-cholesta-8,14,24-trien-3beta-ol <=> 14-Demethyllanosterol. 14-Demethyllanosterol + NADP+ <=> 4,4-Dimethyl-5alpha-cholesta-8,14,24-trien-3beta-ol + NADPH + H+ (R05639, EC 1.3.1.70). Catalysed by Delta14-sterol reductase: Tm7sf2 (110549316); Delta14-sterol reductase (lamin-B receptor): Lbr (110546667).
7. 14-Demethyllanosterol <=> 4alpha-Methylzymosterol-4-carboxylate. 14-Demethyllanosterol + 6 Ferrocytochrome b5 + 3 Oxygen + 6 H+ <=> 4alpha-Methylzymosterol-4-carboxylate + 6 Ferricytochrome b5 + 4 H2O (R07509, EC 1.14.18.9). Catalysed by methylsterol monooxygenase: Msmo1 (110549058).
8. 4alpha-Methylzymosterol-4-carboxylate <=> 3-Keto-4-methylzymosterol. 4alpha-Methylzymosterol-4-carboxylate + NADP+ <=> 3-Keto-4-methylzymosterol + NADPH + H+ + CO2 (R07494, EC 1.1.1.170). Catalysed by sterol-4alpha-carboxylate 3-dehydrogenase (decarboxylating): 110540271, Nsdhl (132651480), 132651495.
9. 3-Keto-4-methylzymosterol <=> 4alpha-Methylzymosterol. 3-Keto-4-methylzymosterol + NADPH + H+ <=> 4alpha-Methylzymosterol + NADP+ (R07495, EC 1.1.1.270). Catalysed by 17beta-estradiol 17-dehydrogenase / 3beta-hydroxysteroid 3-dehydrogenase: Hsd17b7 (110550630).
10. 4alpha-Methylzymosterol <=> 4alpha-Carboxy-5alpha-cholesta-8,24-dien-3beta-ol. 4alpha-Methylzymosterol + 6 Ferrocytochrome b5 + 3 Oxygen + 6 H+ <=> 4alpha-Carboxy-5alpha-cholesta-8,24-dien-3beta-ol + 6 Ferricytochrome b5 + 4 H2O (R12403, EC 1.14.18.9). Catalysed by methylsterol monooxygenase: Msmo1.
11. 4alpha-Carboxy-5alpha-cholesta-8,24-dien-3beta-ol <=> Zymosterone. 4alpha-Carboxy-5alpha-cholesta-8,24-dien-3beta-ol + NADP+ <=> Zymosterone + NADPH + H+ + CO2 (R12404, EC 1.1.1.170). Catalysed by sterol-4alpha-carboxylate 3-dehydrogenase (decarboxylating): 110540271, Nsdhl, 132651495.
12. Zymosterone <=> Zymosterol. Zymosterone + NADPH + H+ <=> Zymosterol + NADP+ (R12405, EC 1.1.1.270). Catalysed by 17beta-estradiol 17-dehydrogenase / 3beta-hydroxysteroid 3-dehydrogenase: Hsd17b7.
13. Zymosterol <=> 5alpha-Cholest-8-en-3beta-ol. Zymosterol + NADPH + H+ <=> 5alpha-Cholest-8-en-3beta-ol + NADP+ (R07498, EC 1.3.1.72). Catalysed by Delta24-sterol reductase: Dhcr24 (110547624).
14. 5alpha-Cholest-8-en-3beta-ol <=> Lathosterol. Lathosterol <=> 5alpha-Cholest-8-en-3beta-ol (R03353, EC 5.3.3.5). Catalysed by cholestenol Delta-isomerase: Ebp (110543210).
15. Lathosterol <=> 7-Dehydrocholesterol. Lathosterol + 2 Ferrocytochrome b5 + Oxygen + 2 H+ <=> 7-Dehydrocholesterol + 2 Ferricytochrome b5 + 2 H2O (R07215, EC 1.14.19.20). Catalysed by Delta7-sterol 5-desaturase: Sc5d (110540918).
